Metabolic pathways - Yersinia pestis Antiqua (biovar Antiqua) (part 9 of 9)
KEGG pathway ypa01100
Organism: Yersinia pestis Antiqua (biovar Antiqua) (Prokaryotes > Bacteria > Enterobacteria > Yersinia)
Derived from the reference map by orthology, which does not show that the pathway is active here.

Further reactions
(R)-S-Lactoylglutathione <=> (R)-Lactate. (R)-S-Lactoylglutathione + H2O <=> Glutathione + (R)-Lactate (R01736, EC 3.1.2.6). Catalysed by hydroxyacylglutathione hydrolase: YPA_0557, YPA_0703.
2-Keto-D-gluconic acid <=> D-Gluconic acid. D-Gluconic acid + NADP+ <=> 2-Keto-D-gluconic acid + NADPH + H+ (R01739, EC 1.1.1.215). Catalysed by glyoxylate/hydroxypyruvate/2-ketogluconate reductase: YPA_3006.
O-Acetyl-L-homoserine <=> L-Homoserine. Acetyl-CoA + L-Homoserine <=> CoA + O-Acetyl-L-homoserine (R01776, EC 2.3.1.31). Catalysed by homoserine O-succinyltransferase/O-acetyltransferase: YPA_0015.
O-Acetyl-L-homoserine <=> L-Homocysteine. O-Acetyl-L-homoserine + Thiosulfate + Thioredoxin + H+ <=> L-Homocysteine + Sulfite + Thioredoxin disulfide + Acetate (R02026). Catalysed by cystathionine gamma-synthase: YPA_0263.
Mannitol <=> D-Mannitol 1-phosphate. D-Mannitol 1-phosphate + H2O <=> Mannitol + Orthophosphate (R02167, EC 3.1.3.22). Catalysed by mannitol-1-/sugar-/sorbitol-6-phosphatase: YPA_2052; mannitol-1-/sugar-/sorbitol-6-/2-deoxyglucose-6-phosphatase: YPA_1790.
D-Mannitol 1-phosphate <=> D-Fructose 6-phosphate. D-Mannitol 1-phosphate + NAD+ <=> D-Fructose 6-phosphate + NADH + H+ (R00758, EC 1.1.1.17). Catalysed by mannitol-1-phosphate 5-dehydrogenase: YPA_3015.
Arachidonate <=> Phosphatidylcholine. Phosphatidylcholine + H2O <=> 1-Acyl-sn-glycero-3-phosphocholine + Arachidonate (R01317, EC 3.1.1.4). Catalysed by phospholipase A1/A2: YPA_0188.
Nicotinamide-beta-riboside <=> Nicotinamide. Nicotinamide-beta-riboside + Orthophosphate <=> Nicotinamide + alpha-D-Ribose 1-phosphate (R02294, EC 2.4.2.1). Catalysed by purine-nucleoside phosphorylase: YPA_1079; purine-nucleoside phosphorylase: YPA_3844.
Nicotinamide-beta-riboside <=> Nicotinamide D-ribonucleotide. Nicotinamide D-ribonucleotide + H2O <=> Nicotinamide-beta-riboside + Orthophosphate (R02323, EC 3.1.3.5). Catalysed by 5'-nucleotidase: YPA_2473; 5'/3'-nucleotidase: YPA_2785; 5'-nucleotidase / UDP-sugar diphosphatase: YPA_2586, YPA_2587.
Nicotinamide D-ribonucleotide <=> NAD+. NAD+ + H2O <=> AMP + Nicotinamide D-ribonucleotide (R00103, EC 3.6.1.22, 3.6.1.9). Catalysed by NAD+ diphosphatase: YPA_3609; nucleoside triphosphate diphosphatase: YPA_2876.
Nicotinamide D-ribonucleotide <=> NAD+. ATP + Nicotinamide D-ribonucleotide <=> Diphosphate + NAD+ (R00137, EC 2.7.7.1, 2.7.7.18). Catalysed by nicotinate-nucleotide adenylyltransferase: YPA_2490; HTH-type transcriptional regulator, transcriptional repressor of NAD biosynthesis genes: YPA_3840.
Nicotinamide D-ribonucleotide <=> Nicotinate D-ribonucleotide. Nicotinamide D-ribonucleotide + H2O <=> Nicotinate D-ribonucleotide + Ammonia (R02322, EC 3.5.1.42). Catalysed by nicotinamide-nucleotide amidase: YPA_2837.
Nicotinamide-beta-riboside <=> Nicotinamide D-ribonucleotide. ATP + Nicotinamide-beta-riboside <=> ADP + Nicotinamide D-ribonucleotide (R02324, EC 2.7.1.22). Catalysed by HTH-type transcriptional regulator, transcriptional repressor of NAD biosynthesis genes: YPA_3840.
L-Rhamnose <=> L-Rhamnulose (R02437, EC 5.3.1.14). Catalysed by L-rhamnose isomerase: YPA_3953.
L-Rhamnulose <=> L-Rhamnulose 1-phosphate. ATP + L-Rhamnulose <=> ADP + L-Rhamnulose 1-phosphate (R03014, EC 2.7.1.5). Catalysed by rhamnulokinase: YPA_3952.
L-Rhamnulose 1-phosphate <=> Glycerone phosphate. L-Rhamnulose 1-phosphate <=> Glycerone phosphate + (S)-Lactaldehyde (R02263, EC 4.1.2.19). Catalysed by rhamnulose-1-phosphate aldolase: YPA_3954.
2,4-Diketo-3-deoxy-L-fuconate <=> (S)-Lactate. 2,4-Diketo-3-deoxy-L-fuconate + H2O <=> (S)-Lactate + Pyruvate (R10691, EC 3.7.1.26). Catalysed by 2,4-didehydro-3-deoxy-L-rhamnonate hydrolase: YPA_0862.
Deoxycytidine <=> Deoxyuridine. Deoxycytidine + H2O <=> Deoxyuridine + Ammonia (R02485, EC 3.5.4.5). Catalysed by cytidine deaminase: YPA_0807.
Deoxyuridine <=> dUMP. ATP + Deoxyuridine <=> ADP + dUMP (R02099, EC 2.7.1.21). Catalysed by thymidine kinase: YPA_1534.
Deoxyuridine <=> dUMP. dUMP + H2O <=> Deoxyuridine + Orthophosphate (R02102, EC 3.1.3.5, 3.1.3.89, 3.1.3.-). Catalysed by 5'-nucleotidase: YPA_2473; 5'/3'-nucleotidase: YPA_2785; 5'-deoxynucleotidase: YPA_2050; pyrimidine 5'-nucleotidase: YPA_1644; 5'-nucleotidase / UDP-sugar diphosphatase: YPA_2586, YPA_2587.
Deoxyuridine <=> Uracil. Deoxyuridine + Orthophosphate <=> Uracil + 2-Deoxy-D-ribose 1-phosphate (R02484, EC 2.4.2.3, 2.4.2.4, 2.4.2.1). Catalysed by uridine phosphorylase: YPA_0238; thymidine phosphorylase: YPA_3846, YPA_3847; purine-nucleoside phosphorylase: YPA_1079; purine-nucleoside phosphorylase: YPA_3844.
(R)-S-Lactoylglutathione <=> Methylglyoxal. (R)-S-Lactoylglutathione <=> Glutathione + Methylglyoxal (R02530, EC 4.4.1.5). Catalysed by lactoylglutathione lyase: YPA_1727.
Mannitol <=> D-Mannitol 1-phosphate. Protein N(pi)-phospho-L-histidine + Mannitol <=> Protein histidine + D-Mannitol 1-phosphate (R02704, EC 2.7.1.197). Catalysed by mannitol PTS system EIICBA or EIICB component: YPA_3014.
beta-D-Fructose 6-phosphate <=> alpha-D-Glucose 6-phosphate. alpha-D-Glucose 6-phosphate <=> beta-D-Fructose 6-phosphate (R02740, EC 5.3.1.9). Catalysed by glucose-6-phosphate isomerase: YPA_0026.
2-Deoxy-D-ribose 1-phosphate <=> 2-Deoxy-D-ribose 5-phosphate (R02749, EC 5.4.2.7). Catalysed by phosphopentomutase: YPA_3845.
2-Deoxy-D-ribose 5-phosphate <=> D-Glyceraldehyde 3-phosphate. 2-Deoxy-D-ribose 5-phosphate <=> D-Glyceraldehyde 3-phosphate + Acetaldehyde (R01066, EC 4.1.2.4). Catalysed by deoxyribose-phosphate aldolase: YPA_0614, YPA_3635, YPA_3848.
2-Deoxy-D-ribose 5-phosphate <=> Deoxyribose. 2-Deoxy-D-ribose 5-phosphate + ADP <=> Deoxyribose + ATP (R02750, EC 2.7.1.15). Catalysed by ribokinase: YPA_0011, YPA_3634.
3-Oxoacyl-[acyl-carrier protein] <=> (3R)-3-Hydroxyacyl-[acyl-carrier protein]. (3R)-3-Hydroxyacyl-[acyl-carrier protein] + NADP+ <=> 3-Oxoacyl-[acyl-carrier protein] + NADPH + H+ (R02767, EC 1.1.1.100). Catalysed by 3-oxoacyl-[acyl-carrier protein] reductase: YPA_0749, YPA_1926.
(3R)-3-Hydroxyacyl-[acyl-carrier protein] <=> trans-2,3-Dehydroacyl-[acyl-carrier protein]. (3R)-3-Hydroxyacyl-[acyl-carrier protein] <=> trans-2,3-Dehydroacyl-[acyl-carrier protein] + H2O (R10208, EC 4.2.1.59). Catalysed by 3-hydroxyacyl-[acyl-carrier protein] dehydratase / trans-2-decenoyl-[acyl-carrier protein] isomerase: YPA_0723; 3-hydroxyacyl-[acyl-carrier-protein] dehydratase: YPA_0531, YPA_0747.
UDP-N-acetylmuramoyl-L-alanine <=> UDP-N-acetylmuramoyl-L-alanyl-D-glutamate. ATP + UDP-N-acetylmuramoyl-L-alanine + D-Glutamate <=> ADP + Orthophosphate + UDP-N-acetylmuramoyl-L-alanyl-D-glutamate (R02783, EC 6.3.2.9). Catalysed by UDP-N-acetylmuramoylalanine--D-glutamate ligase: YPA_3548.
UDP-N-acetylmuramoyl-L-alanyl-gamma-D-glutamyl-L-lysine <=> UDPMurNAc(oyl-L-Ala-D-gamma-Glu-L-Lys-D-Ala-D-Ala). ATP + UDP-N-acetylmuramoyl-L-alanyl-gamma-D-glutamyl-L-lysine + D-Alanyl-D-alanine <=> ADP + Orthophosphate + UDPMurNAc(oyl-L-Ala-D-gamma-Glu-L-Lys-D-Ala-D-Ala) (R04573, EC 6.3.2.10). Catalysed by UDP-N-acetylmuramoyl-tripeptide--D-alanyl-D-alanine ligase: YPA_3550.
UDPMurNAc(oyl-L-Ala-D-gamma-Glu-L-Lys-D-Ala-D-Ala) <=> MurAc(oyl-L-Ala-D-gamma-Glu-L-Lys-D-Ala-D-Ala)-diphospho-undecaprenol. UDPMurNAc(oyl-L-Ala-D-gamma-Glu-L-Lys-D-Ala-D-Ala) + di-trans,poly-cis-Undecaprenyl phosphate <=> UMP + MurAc(oyl-L-Ala-D-gamma-Glu-L-Lys-D-Ala-D-Ala)-diphospho-undecaprenol (R05629, EC 2.7.8.13). Catalysed by phospho-N-acetylmuramoyl-pentapeptide-transferase: YPA_3549.
MurAc(oyl-L-Ala-D-gamma-Glu-L-Lys-D-Ala-D-Ala)-diphospho-undecaprenol <=> Undecaprenyl-diphospho-N-acetylmuramoyl-(N-acetylglucosamine)-L-alanyl-gamma-D-glutamyl-L-lysyl-D-alanyl-D-alanine. MurAc(oyl-L-Ala-D-gamma-Glu-L-Lys-D-Ala-D-Ala)-diphospho-undecaprenol + UDP-N-acetyl-alpha-D-glucosamine <=> Undecaprenyl-diphospho-N-acetylmuramoyl-(N-acetylglucosamine)-L-alanyl-gamma-D-glutamyl-L-lysyl-D-alanyl-D-alanine + UDP (R05662, EC 2.4.1.227). Catalysed by UDP-N-acetylglucosamine--N-acetylmuramyl-(pentapeptide) pyrophosphoryl-undecaprenol N-acetylglucosamine transferase: YPA_3546.
XTP <=> Xanthosine 5'-phosphate. XTP + H2O <=> Xanthosine 5'-phosphate + Diphosphate (R02720, EC 3.6.1.66). Catalysed by XTP/dITP diphosphohydrolase: YPA_0320.
Pantetheine <=> Pantetheine 4'-phosphate. ATP + Pantetheine <=> ADP + Pantetheine 4'-phosphate (R02971, EC 2.7.1.33). Catalysed by type I pantothenate kinase: YPA_3427.
UDP-N-acetylmuramoyl-L-alanine <=> UDP-N-acetylmuramate. ATP + UDP-N-acetylmuramate + L-Alanine <=> ADP + Orthophosphate + UDP-N-acetylmuramoyl-L-alanine (R03193, EC 6.3.2.8). Catalysed by UDP-N-acetylmuramate--alanine ligase: YPA_3545.
O-Acetyl-L-homoserine <=> L-Cystathionine. O-Acetyl-L-homoserine + L-Cysteine <=> L-Cystathionine + Acetate (R03217, EC 2.5.1.48). Catalysed by cystathionine gamma-synthase: YPA_0263.
3-Hydroxyphenylacetate <=> 3,4-Dihydroxyphenylacetate. 3-Hydroxyphenylacetate + Oxygen + NADH + H+ <=> 3,4-Dihydroxyphenylacetate + NAD+ + H2O (R03299, EC 1.14.14.9). Catalysed by 4-hydroxyphenylacetate 3-monooxygenase: YPA_1141; flavin reductase (NADH): YPA_1142.
2-Carboxy-2,5-dihydro-5-oxofuran-2-acetate <=> 2-Oxo-2,3-dihydrofuran-5-acetate. 2-Carboxy-2,5-dihydro-5-oxofuran-2-acetate <=> 2-Oxo-2,3-dihydrofuran-5-acetate + CO2 (R03470, EC 4.1.1.44). Catalysed by 4-carboxymuconolactone decarboxylase: YPA_1381, YPA_3662.
2',3'-Cyclic AMP <=> 3'-AMP. 2',3'-Cyclic AMP + H2O <=> 3'-AMP (R03537, EC 3.1.4.16). Catalysed by 2',3'-cyclic-nucleotide 2'-phosphodiesterase / 3'-nucleotidase: YPA_0080.
3'-AMP <=> Adenosine. 3'-AMP + H2O <=> Adenosine + Orthophosphate (R01562, EC 3.1.3.6). Catalysed by 2',3'-cyclic-nucleotide 2'-phosphodiesterase / 3'-nucleotidase: YPA_0080; 5'/3'-nucleotidase: YPA_2785.
2',3'-Cyclic UMP <=> 3'-UMP. 2',3'-Cyclic UMP + H2O <=> 3'-UMP (R03538, EC 3.1.4.16). Catalysed by 2',3'-cyclic-nucleotide 2'-phosphodiesterase / 3'-nucleotidase: YPA_0080.
3'-UMP <=> Uridine. 3'-UMP + H2O <=> Uridine + Orthophosphate (R01877, EC 3.1.3.6). Catalysed by 2',3'-cyclic-nucleotide 2'-phosphodiesterase / 3'-nucleotidase: YPA_0080; 5'/3'-nucleotidase: YPA_2785.
Carbamate <=> Carbamoyl phosphate. ATP + Carbamate <=> ADP + Carbamoyl phosphate (R01395, EC 6.3.5.5). Catalysed by carbamoyl-phosphate synthase large subunit: YPA_4075; carbamoyl-phosphate synthase small subunit: YPA_4074.
D-Allose 6-phosphate <=> D-Allulose 6-phosphate (R09030, EC 5.3.1.6). Catalysed by ribose 5-phosphate isomerase B: YPA_2791.
L-Selenocysteine <=> L-Alanine + Hydrogen selenide. L-Selenocysteine + Reduced acceptor <=> Hydrogen selenide + L-Alanine + Acceptor (R03599, EC 4.4.1.16). Catalysed by cysteine desulfurase / selenocysteine lyase: YPA_1745.
Hydrogen selenide <=> Selenophosphoric acid. ATP + Hydrogen selenide + H2O <=> AMP + Selenophosphoric acid + Orthophosphate (R03595, EC 2.7.9.3). Catalysed by selenide, water dikinase: YPA_1521.
Selenophosphoric acid <=> L-Selenocysteinyl-tRNA(Sec). L-Seryl-tRNA(Sec) + Selenophosphoric acid <=> L-Selenocysteinyl-tRNA(Sec) + Orthophosphate (R08219, EC 2.9.1.1). Catalysed by L-seryl-tRNA(Ser) seleniumtransferase: YPA_3031.
Linoleate <=> Phosphatidylcholine. Phosphatidylcholine + H2O <=> 1-Acyl-sn-glycero-3-phosphocholine + Linoleate (R07064, EC 3.1.1.4). Catalysed by phospholipase A1/A2: YPA_0188.
Glutaminyl-tRNA <=> L-Glutamine. ATP + L-Glutamine + tRNA(Gln) <=> AMP + Diphosphate + Glutaminyl-tRNA (R03652, EC 6.1.1.18). Catalysed by glutaminyl-tRNA synthetase: YPA_2467.
2-Dehydro-3-deoxy-L-fuconate <=> L-Fuconate. L-Fuconate <=> 2-Dehydro-3-deoxy-L-fuconate + H2O (R03688, EC 4.2.1.68). Catalysed by L-fuconate dehydratase: YPA_0863.
Phylloquinone <=> Phylloquinol. Phylloquinone + NADH + H+ <=> Phylloquinol + NAD+ (R03816, EC 1.6.5.2). Catalysed by NAD(P)H dehydrogenase (quinone): YPA_1236; NAD(P)H dehydrogenase (quinone): YPA_1879.
2',3'-Cyclic CMP <=> 3'-CMP. 2',3'-Cyclic CMP + H2O <=> 3'-CMP (R03929, EC 3.1.4.16). Catalysed by 2',3'-cyclic-nucleotide 2'-phosphodiesterase / 3'-nucleotidase: YPA_0080.
3'-CMP <=> Cytidine. 3'-CMP + H2O <=> Cytidine + Orthophosphate (R02370, EC 3.1.3.6). Catalysed by 2',3'-cyclic-nucleotide 2'-phosphodiesterase / 3'-nucleotidase: YPA_0080; 5'/3'-nucleotidase: YPA_2785.
3-Hydroxyisovaleryl-CoA <=> 3-Methylcrotonyl-CoA. 3-Hydroxyisovaleryl-CoA <=> 3-Methylcrotonyl-CoA + H2O (R04137, EC 4.2.1.17). Catalysed by 3-hydroxyacyl-CoA dehydrogenase / enoyl-CoA hydratase / 3-hydroxybutyryl-CoA epimerase: YPA_2097; 3-hydroxyacyl-CoA dehydrogenase / enoyl-CoA hydratase / 3-hydroxybutyryl-CoA epimerase / enoyl-CoA isomerase: YPA_3436.
Globoside <=> alpha-D-Galactosyl-(1->4)-beta-D-galactosyl-(1->4)-beta-D-glucosyl-(1<->1)-ceramide. alpha-D-Galactosyl-(1->4)-beta-D-galactosyl-(1->4)-beta-D-glucosyl-(1<->1)-ceramide + N-Acetyl-D-galactosamine <=> Globoside + H2O (R04184, EC 3.2.1.52). Catalysed by hexosaminidase: YPA_2464.
alpha-D-Galactosyl-(1->4)-beta-D-galactosyl-(1->4)-beta-D-glucosyl-(1<->1)-ceramide <=> Lactosylceramide. alpha-D-Galactosyl-(1->4)-beta-D-galactosyl-(1->4)-beta-D-glucosyl-(1<->1)-ceramide + H2O <=> D-Galactose + Lactosylceramide (R03618, EC 3.2.1.22). Catalysed by alpha-galactosidase: YPA_0878.
(2S,3S)-3-Hydroxy-2-methylbutanoyl-CoA <=> 2-Methylacetoacetyl-CoA. (2S,3S)-3-Hydroxy-2-methylbutanoyl-CoA + NAD+ <=> 2-Methylacetoacetyl-CoA + NADH + H+ (R04203, EC 1.1.1.35). Catalysed by 3-hydroxyacyl-CoA dehydrogenase / enoyl-CoA hydratase / 3-hydroxybutyryl-CoA epimerase: YPA_2097; 3-hydroxyacyl-CoA dehydrogenase / enoyl-CoA hydratase / 3-hydroxybutyryl-CoA epimerase / enoyl-CoA isomerase: YPA_3436.
(2S,3S)-3-Hydroxy-2-methylbutanoyl-CoA <=> 2-Methylbut-2-enoyl-CoA. (2S,3S)-3-Hydroxy-2-methylbutanoyl-CoA <=> 2-Methylbut-2-enoyl-CoA + H2O (R04204, EC 4.2.1.17). Catalysed by 3-hydroxyacyl-CoA dehydrogenase / enoyl-CoA hydratase / 3-hydroxybutyryl-CoA epimerase: YPA_2097; 3-hydroxyacyl-CoA dehydrogenase / enoyl-CoA hydratase / 3-hydroxybutyryl-CoA epimerase / enoyl-CoA isomerase: YPA_3436.
4-Carboxy-4-hydroxy-2-oxoadipate <=> (1E)-4-Oxobut-1-ene-1,2,4-tricarboxylate. 4-Carboxy-4-hydroxy-2-oxoadipate <=> (1E)-4-Oxobut-1-ene-1,2,4-tricarboxylate + H2O (R04478, EC 4.2.1.83). Catalysed by 4-oxalomesaconate hydratase: YPA_3458.
N-Acetyl-D-galactosaminyl-(N-acetylneuraminyl)-D-galactosyl-D-glucosylceramide <=> GM3. N-Acetyl-D-galactosaminyl-(N-acetylneuraminyl)-D-galactosyl-D-glucosylceramide + H2O <=> GM3 + N-Acetyl-D-galactosamine (R04586, EC 3.2.1.52). Catalysed by hexosaminidase: YPA_2464.
5-Hydroxykynurenamine <=> 5-Hydroxykynurenine. 5-Hydroxykynurenamine + CO2 <=> 5-Hydroxykynurenine (R04909, EC 4.1.1.28). Catalysed by aromatic-L-amino-acid/L-tryptophan decarboxylase: YPA_0905.
L-Selenocysteine <=> L-Selenocystathionine. O-Phosphorylhomoserine + L-Selenocysteine <=> L-Selenocystathionine + Orthophosphate (R04944, EC 2.5.1.48). Catalysed by cystathionine gamma-synthase: YPA_0263.
L-Selenocystathionine <=> Selenohomocysteine. L-Selenocystathionine + H2O <=> Selenohomocysteine + Ammonia + Pyruvate (R04941, EC 4.4.1.13). Catalysed by cysteine-S-conjugate beta-lyase: YPA_3111, YPA_4004; cysteine-S-conjugate beta-lyase: YPA_2195.
Selenohomocysteine <=> L-Selenomethionine. Selenohomocysteine + 5-Methyltetrahydropteroyltri-L-glutamate <=> L-Selenomethionine + Tetrahydropteroyltri-L-glutamate (R09365, EC 2.1.1.13, 2.1.1.14). Catalysed by 5-methyltetrahydrofolate--homocysteine methyltransferase: YPA_0021; 5-methyltetrahydropteroyltriglutamate--homocysteine methyltransferase: YPA_0236.
L-Selenomethionine <=> Selenomethionyl-tRNA(Met). ATP + L-Selenomethionine + tRNA(Met) <=> AMP + Diphosphate + Selenomethionyl-tRNA(Met) (R04773, EC 6.1.1.10). Catalysed by methionyl-tRNA synthetase: YPA_0816.
L-Selenocysteine <=> L-Selenocystathionine. O-Succinyl-L-homoserine + L-Selenocysteine <=> L-Selenocystathionine + Succinate (R04946, EC 2.5.1.48). Catalysed by cystathionine gamma-synthase: YPA_0263.
GA2 <=> Lactosylceramide. GA2 + H2O <=> Lactosylceramide + N-Acetyl-D-galactosamine (R03492, EC 3.2.1.52). Catalysed by hexosaminidase: YPA_2464.
2',3'-Cyclic GMP <=> Guanosine 3'-phosphate. 2',3'-Cyclic GMP + H2O <=> Guanosine 3'-phosphate (R05135, EC 3.1.4.16). Catalysed by 2',3'-cyclic-nucleotide 2'-phosphodiesterase / 3'-nucleotidase: YPA_0080.
Guanosine 3'-phosphate <=> Guanosine. Guanosine 3'-phosphate + H2O <=> Guanosine + Orthophosphate (R02148, EC 3.1.3.6). Catalysed by 2',3'-cyclic-nucleotide 2'-phosphodiesterase / 3'-nucleotidase: YPA_0080; 5'/3'-nucleotidase: YPA_2785.
trans-3-Chloroallyl aldehyde <=> trans-3-Chloro-2-propene-1-ol. trans-3-Chloro-2-propene-1-ol + NAD+ <=> trans-3-Chloroallyl aldehyde + NADH + H+ (R05233, EC 1.1.1.1). Catalysed by S-(hydroxymethyl)glutathione dehydrogenase / alcohol dehydrogenase: YPA_0797; acetaldehyde dehydrogenase / alcohol dehydrogenase: YPA_1537.
cis-3-Chloroallyl aldehyde <=> cis-3-Chloro-2-propene-1-ol. cis-3-Chloro-2-propene-1-ol + NAD+ <=> cis-3-Chloroallyl aldehyde + NADH + H+ (R05234, EC 1.1.1.1). Catalysed by S-(hydroxymethyl)glutathione dehydrogenase / alcohol dehydrogenase: YPA_0797; acetaldehyde dehydrogenase / alcohol dehydrogenase: YPA_1537.
cis-2-Chloro-4-carboxymethylenebut-2-en-1,4-olide <=> 2-Chloromaleylacetate. cis-2-Chloro-4-carboxymethylenebut-2-en-1,4-olide + H2O <=> 2-Chloromaleylacetate (R05511, EC 3.1.1.45). Catalysed by carboxymethylenebutenolidase: YPA_0237.
D-Arabitol <=> D-Xylulose. D-Arabitol + NAD+ <=> D-Xylulose + NADH + H+ (R05604, EC 1.1.1.11). Catalysed by D-arabinitol 4-dehydrogenase: YPA_1674.
Reduced riboflavin <=> Riboflavin. Reduced riboflavin + NADP+ <=> Riboflavin + NADPH + H+ (R05707, EC 1.5.1.41). Catalysed by NAD(P)H-flavin reductase: YPA_3438.
L-Allothreonine <=> Glycine. L-Allothreonine <=> Glycine + Acetaldehyde (R06171, EC 4.1.2.48). Catalysed by threonine aldolase: YPA_0645.
(R,R)-Tartaric acid <=> 2-Hydroxy-3-oxosuccinate. (R,R)-Tartaric acid + NAD+ <=> 2-Hydroxy-3-oxosuccinate + NADH + H+ (R06180, EC 1.1.1.93). Catalysed by tartrate dehydrogenase/decarboxylase / D-malate dehydrogenase: YPA_1991.
1-(1-Alkenyl)-sn-glycero-3-phosphoethanolamine <=> O-1-Alk-1-enyl-2-acyl-sn-glycero-3-phosphoethanolamine. O-1-Alk-1-enyl-2-acyl-sn-glycero-3-phosphoethanolamine + H2O <=> 1-(1-Alkenyl)-sn-glycero-3-phosphoethanolamine + Carboxylate (R07379, EC 3.1.1.4). Catalysed by phospholipase A1/A2: YPA_0188.
(R)-Lipoate <=> Lipoyl-AMP. ATP + (R)-Lipoate <=> Diphosphate + Lipoyl-AMP (R07770, EC 6.3.1.20). Catalysed by lipoate---protein ligase: YPA_1758.
4-Fluoromuconolactone <=> 2-Maleylacetate. 4-Fluoromuconolactone + H2O <=> 2-Maleylacetate + Hydrofluoric acid (R08121, EC 3.1.1.45). Catalysed by carboxymethylenebutenolidase: YPA_0237.
N-Acetyl-D-galactosamine <=> N-Acetyl-D-galactosamine 6-phosphate. N-Acetyl-D-galactosamine + Protein N(pi)-phospho-L-histidine <=> N-Acetyl-D-galactosamine 6-phosphate + Protein histidine (R08366, EC 2.7.1.-). Catalysed by N-acetylgalactosamine PTS system EIIA component: YPA_0433; N-acetylgalactosamine PTS system EIIB component: YPA_0436; N-acetylgalactosamine PTS system EIIC component: YPA_0435; N-acetylgalactosamine PTS system EIID component: YPA_0434.
N-Acetyl-D-galactosamine 6-phosphate <=> D-Galactosamine 6-phosphate. N-Acetyl-D-galactosamine 6-phosphate + H2O <=> D-Galactosamine 6-phosphate + Acetate (R05168, EC 3.5.1.-). Catalysed by N-acetylgalactosamine-6-phosphate deacetylase: YPA_0432.
D-Galactosamine <=> D-Galactosamine 6-phosphate. D-Galactosamine + Protein N(pi)-phospho-L-histidine <=> D-Galactosamine 6-phosphate + Protein histidine (R08367, EC 2.7.1.-). Catalysed by N-acetylgalactosamine PTS system EIIA component: YPA_0433.
FADH2 <=> FAD. FADH2 + NAD+ <=> FAD + NADH + H+ (R09748, EC 1.5.1.36). Catalysed by flavin reductase (NADH): YPA_1142.
Reduced riboflavin <=> Riboflavin. Reduced riboflavin + NAD+ <=> Riboflavin + NADH + H+ (R09750, EC 1.5.1.36, 1.5.1.41). Catalysed by flavin reductase (NADH): YPA_1142; NAD(P)H-flavin reductase: YPA_3438.
1D-chiro-Inositol <=> 1-Keto-D-chiro-inositol. 1D-chiro-Inositol + NAD+ <=> 1-Keto-D-chiro-inositol + NADH + H+ (R09951, EC 1.1.1.369). Catalysed by myo-inositol 2-dehydrogenase / D-chiro-inositol 1-dehydrogenase: YPA_2521, YPA_2522.
Linamarin <=> Acetone cyanohydrin. Linamarin + H2O <=> Acetone cyanohydrin + beta-D-Glucose (R10040, EC 3.2.1.21). Catalysed by beta-glucosidase: YPA_2548, YPA_3174.
Biotin sulfoxide <=> Biotin. Biotin sulfoxide + NADPH + H+ <=> Biotin + NADP+ + H2O (R10127, EC 1.-.-.-). Catalysed by biotin/methionine sulfoxide reductase: YPA_0475.
2-Dehydro-3-deoxy-L-fuconate <=> 2,4-Diketo-3-deoxy-L-fuconate. 2-Dehydro-3-deoxy-L-fuconate + NAD+ <=> 2,4-Diketo-3-deoxy-L-fuconate + NADH + H+ (R10690, EC 1.1.1.434). Catalysed by 2-dehydro-3-deoxy-L-fuconate 4-dehydrogenase: YPA_0861.
(S)-2-Aminobutanoate <=> 2-Oxobutanoate. (S)-2-Aminobutanoate + 2-Oxoglutarate <=> 2-Oxobutanoate + L-Glutamate (R10991, EC 2.6.1.42). Catalysed by branched-chain amino acid aminotransferase: YPA_0123.
(S)-2-Aminobutanoate <=> gamma-L-Glutamyl-L-2-aminobutyrate. ATP + L-Glutamate + (S)-2-Aminobutanoate <=> ADP + Orthophosphate + gamma-L-Glutamyl-L-2-aminobutyrate (R10993, EC 6.3.2.2). Catalysed by glutamate---cysteine ligase: YPA_2843.
gamma-L-Glutamyl-L-2-aminobutyrate <=> Ophthalmate. ATP + gamma-L-Glutamyl-L-2-aminobutyrate + Glycine <=> ADP + Orthophosphate + Ophthalmate (R10994, EC 6.3.2.3). Catalysed by glutathione synthase: YPA_0330.
(R)-Lipoate <=> Enzyme N6-(lipoyl)lysine. ATP + (R)-Lipoate + [Lipoyl-carrier protein]-L-lysine <=> Protein N6-(lipoyl)lysine + AMP + Diphosphate (R11143, EC 6.3.1.20). Catalysed by lipoate---protein ligase: YPA_1758.
Acyl-[acyl-carrier protein] <=> Acyl phosphate. Acyl-[acyl-carrier protein] + Orthophosphate <=> Acyl phosphate + Acyl-carrier protein (R12240, EC 2.3.1.274). Catalysed by phosphate acyltransferase: YPA_1929.
(R)-Lipoate <=> Lipoylprotein. ATP + (R)-Lipoate + Glycine cleavage system H <=> Lipoylprotein + AMP + Diphosphate (R12433, EC 6.3.1.20). Catalysed by lipoate---protein ligase: YPA_1758.
Dihydrolipoate <=> Dihydrolipoyl-AMP. ATP + Dihydrolipoate <=> Dihydrolipoyl-AMP + Diphosphate (R12434). Catalysed by lipoate---protein ligase: YPA_1758.
Daidzin <=> Daidzein. Daidzin + H2O <=> Daidzein + beta-D-Glucose (R13051, EC 3.2.1.21). Catalysed by beta-glucosidase: YPA_2548, YPA_3174.
Acyl-[acyl-carrier protein] + Malonyl-[acyl-carrier protein] <=> 3-Oxoacyl-[acyl-carrier protein] + CO2 + Acyl-carrier protein (R02768, EC 2.3.1.179, 2.3.1.41). Catalysed by 3-oxoacyl-[acyl-carrier-protein] synthase I: YPA_0748, YPA_2086; 3-oxoacyl-[acyl-carrier-protein] synthase II: YPA_0719, YPA_1924.

Other genes on the map
YPA_4172: ATP synthase subunit B protein [K02108]
YPA_4170: ATP synthase subunit B protein [K02109]
YPA_4171: ATP synthase subunit C protein [K02110]
YPA_4168: ATP synthase alpha subunit protein [K02111; EC 7.1.2.2, 7.2.2.1]
YPA_4166: ATP synthase beta subunit protein [K02112; EC 7.1.2.2, 7.2.2.1]
YPA_4169: ATP synthase delta subunit protein [K02113]
YPA_4165: ATP synthase epsilon subunit protein [K02114]
YPA_4167: ATP synthase gamma subunit protein [K02115]
YPA_2660: cytochrome O ubiquinol oxidase subunit III [K02299]
YPA_2661: cytochrome O ubiquinol oxidase subunit CyoD [K02300]
YPA_2470: glucosamine-6-phosphate deaminase [K02564; EC 3.5.99.6]
YPA_3486: lipopolysaccharide heptosyltransferase-1 [K02841; EC 2.4.99.23]
YPA_3485: ADP-heptose--LPS heptosyltransferase II [K02843; EC 2.4.99.24]
YPA_3868: putative lipopolysaccharide core biosynthesis protein [K02849; EC 2.4.99.25]
YPA_3552: peptidoglycan synthetase FtsI [K03587; EC 3.4.16.4]
YPA_3750: monofunctional biosynthetic peptidoglycan transglycosylase [K03814; EC 2.4.99.28]
YPA_1905: NADH dehydrogenase [K03885; EC 1.6.5.9]
YPA_2893: penicillin-binding protein 1B [K05365; EC 2.4.99.28, 3.4.16.4]
YPA_3325: penicillin-binding protein [K05366; EC 2.4.99.28, 3.4.16.4]
YPA_2531: hypothetical protein [K05367; EC 2.4.99.28]
YPA_2493: peptidoglycan glycosyltransferase [K05515; EC 3.4.16.4]
YPA_0611: D-alanyl-D-alanine carboxypeptidase [K07258; EC 3.4.16.4]
YPA_1037: Serine-type D-Ala-D-Ala carboxypeptidase [K07258; EC 3.4.16.4]
YPA_2498: penicillin-binding protein 6. Serine peptidase. MEROPS family S11 [K07258; EC 3.4.16.4]
YPA_0056: D-Ala-D-Ala peptidase C. Serine peptidase. MEROPS family S13 [K07259; EC 3.4.16.4, 3.4.21.-]
YPA_2529: hypothetical protein [K12551; EC 2.4.99.28]
YPA_2979: putative lipid carrier protein [K24843]
YPA_1464: putative fumarylacetoacetate hydrolase family protein [K29029; EC 5.3.2.2]

Modules complete in this genome
Valine/isoleucine biosynthesis, pyruvate => valine / 2-oxobutanoate => isoleucine (M00019)
Serine biosynthesis, glycerate-3P => serine (M00020)
Cysteine biosynthesis, serine => cysteine (M00021)
Shikimate pathway, phosphoenolpyruvate + erythrose-4P => chorismate (M00022)
Tryptophan biosynthesis, chorismate => tryptophan (M00023)
Phenylalanine biosynthesis, chorismate => phenylpyruvate => phenylalanine (M00024)
Tyrosine biosynthesis, chorismate => HPP => tyrosine (M00025)
Riboflavin biosynthesis, plants and bacteria, GTP => riboflavin/FMN/FAD (M00125)
Tetrahydrofolate biosynthesis, GTP => THF (M00126)
Fumarate reductase, prokaryotes (M00150)
Histidine biosynthesis, PRPP => histidine (M00026)
Ornithine biosynthesis, glutamate => ornithine (M00028)
Thiamine biosynthesis, prokaryotes, AIR (+ DXP/tyrosine) => TMP/TPP (M00127)
De novo purine biosynthesis, PRPP + glutamine => IMP (M00048)
Adenine ribonucleotide biosynthesis, IMP => ADP,ATP (M00049)
Guanine ribonucleotide biosynthesis, IMP => GDP,GTP (M00050)
De novo pyrimidine biosynthesis, glutamine (+ PRPP) => UMP (M00051)
Pyrimidine ribonucleotide biosynthesis, UMP => UDP/UTP,CDP/CTP (M00052)
Deoxyribonucleotide biosynthesis, ADP/GDP/CDP/UDP => dATP/dGTP/dCTP/dUTP (M00053)
beta-Oxidation, acyl-CoA synthesis (M00086)
Glucuronate degradation, glucuronate => pyruvate + glyceraldehyde-3P (M00061)
CMP-KDO biosynthesis, ribulose-5P => CMP-KDO (M00063)
ADP-LDmanHep biosynthesis, sedoheptulose-7P => ADP-LDmanHep (M00064)
Histidine degradation, histidine => N-formiminoglutamate => glutamate (M00045)
NADH:quinone oxidoreductase, prokaryotes (M00144)
Succinate dehydrogenase, prokaryotes (M00149)
Citrate cycle, first carbon oxidation, oxaloacetate => 2-oxoglutarate (M00010)
Citrate cycle, second carbon oxidation, 2-oxoglutarate => oxaloacetate (M00011)
Glyoxylate cycle (M00012)
Glycolysis, core module involving three-carbon compounds (M00002)
Gluconeogenesis, oxaloacetate => fructose-6P (M00003)
Pentose phosphate pathway (Pentose phosphate cycle) (M00004)
PRPP biosynthesis, ribose-5P => PRPP (M00005)
Pentose phosphate pathway, oxidative phase, glucose-6P => ribulose-5P (M00006)
Glycolysis (Embden-Meyerhof pathway), glucose => pyruvate (M00001)
NAD biosynthesis, aspartate => quinolinate => NAD (M00115)
Menaquinone biosynthesis, chorismate (+ polyprenyl-PP) => menaquinol (M00116)
Ubiquinone biosynthesis, prokaryotes, chorismate (+ polyprenyl-PP) => ubiquinol (M00117)
Glutathione biosynthesis, glutamate => glutathione (M00118)
Pantothenate biosynthesis, valine/L-aspartate => pantothenate (M00119)
Pentose phosphate pathway, non-oxidative phase, fructose-6P => ribose-5P (M00007)
Entner-Doudoroff pathway, glucose-6P => glyceraldehyde-3P + pyruvate (M00008)
Citrate cycle (TCA cycle, Krebs cycle) (M00009)
Proline biosynthesis, glutamate => proline (M00015)
Lysine biosynthesis, succinyl-DAP pathway, aspartate => lysine (M00016)
Methionine biosynthesis, aspartate => homoserine => methionine (M00017)
Threonine biosynthesis, aspartate => homoserine => threonine (M00018)
Coenzyme A biosynthesis, pantothenate => CoA (M00120)
Heme biosynthesis, plants and bacteria, glutamate => heme (M00121)
Biotin biosynthesis, pimeloyl-ACP/CoA => biotin (M00123)
Pyridoxal phosphate biosynthesis, erythrose-4P => pyridoxal-P (M00124)
Assimilatory sulfate reduction, sulfate => H2S (M00176)
Homoprotocatechuate degradation, homoprotocatechuate => 2-oxohept-3-enedioate (M00533)
UDP-Glc biosynthesis, Glc => UDP-Glc (M00549)
Betaine biosynthesis, choline => betaine (M00555)
Glycine cleavage system (M00621)
Galactose degradation, Leloir pathway, galactose => alpha-D-glucose-1P (M00632)
Und-P-alpha-L-Ara4N biosynthesis, UDP-Glc => UDP-L-Ara4FN => Und-P-alpha-L-Ara4N (M00761)
Cytochrome o ubiquinol oxidase (M00417)
UDP-Gal biosynthesis, Gal => UDP-Gal (M00554)
Dissimilatory nitrate reduction, nitrate => ammonia (M00530)
Isoleucine biosynthesis, threonine => 2-oxobutanoate => isoleucine (M00570)
Galacturonate degradation, bacteria, galacturonate => pyruvate + glyceraldehyde-3P (M00631)
F-type ATPase, prokaryotes and chloroplasts (M00157)
Phosphate acetyltransferase-acetate kinase pathway, acetyl-CoA => acetate (M00579)
Leucine biosynthesis, 2-oxoisovalerate => 2-oxoisocaproate (M00432)
Fatty acid biosynthesis, initiation (M00082)
Fatty acid biosynthesis, elongation (M00083)
CAM (Crassulacean acid metabolism), dark (M00168)
Pyruvate oxidation, pyruvate => acetyl-CoA (M00307)
beta-Oxidation (M00087)
Phosphatidylethanolamine (PE) biosynthesis, PA => PS => PE (M00093)
Arginine biosynthesis, ornithine => arginine (M00844)
Siroheme biosynthesis, glutamyl-tRNA => siroheme (M00846)
Glycogen degradation, glycogen => glucose-6P (M00855)
Glycogen biosynthesis, glucose-1P => glycogen/starch (M00854)
Arginine succinyltransferase pathway, arginine => glutamate (M00879)
Lipoic acid biosynthesis, plants and bacteria, octanoyl-ACP => dihydrolipoyl-E2/H (M00881)
Molybdenum cofactor biosynthesis, GTP => molybdenum cofactor (M00880)
Pyrimidine deoxyribonucleotide biosynthesis, UDP => dTTP (M00938)
Proline degradation, proline => glutamate (M00970)
UDP-GlcNAc biosynthesis, prokaryotes, Fru-6P => UDP-GlcNAc (M00909)
Aerobactin biosynthesis, lysine => aerobactin (M00918)
Ubiquinone biosynthesis, O2-independent, prokaryotes, chorismate (+ polyprenyl-PP) => ubiquinol (M00989)
UDP-MurNAc biosynthesis, Fru-6P => UDP-MurNAc (M00995)
GDP-L-Fuc biosynthesis, GDP-Man => GDP-L-Fuc (M01016)
Deferoxamine biosynthesis, lysine => deferoxamine E/B (M01053)
PreQ1 biosynthesis, GTP => 7-Aminomethyl-7-deazaguanine (M00988)
UDP-ManNAcA biosynthesis, UDP-GlcNAc => UDP-ManNAcA (M01014)
dTDP-D-Fuc4NAc biosynthesis, Glc-1P => dTDP-D-Fuc4NAc (M01025)
GDP-Man biosynthesis, Fru-6P => GDP-Man (M01000)

Related pathways
Glycolysis / Gluconeogenesis; Citrate cycle (TCA cycle); Pentose phosphate pathway; Pentose and glucuronate interconversions; Fructose and mannose metabolism; Galactose metabolism; Ascorbate and aldarate metabolism; Fatty acid biosynthesis; Fatty acid degradation; Ubiquinone and other terpenoid-quinone biosynthesis; Oxidative phosphorylation; Arginine biosynthesis; Purine metabolism; Pyrimidine metabolism; Alanine, aspartate and glutamate metabolism; Glycine, serine and threonine metabolism; Monobactam biosynthesis; Cysteine and methionine metabolism; Valine, leucine and isoleucine degradation; Valine, leucine and isoleucine biosynthesis; Lysine biosynthesis; Lysine degradation; Arginine and proline metabolism; Carbapenem biosynthesis; Histidine metabolism; Tyrosine metabolism; Phenylalanine metabolism; Chlorocyclohexane and chlorobenzene degradation; Benzoate degradation; Fluorobenzoate degradation; Tryptophan metabolism; Phenylalanine, tyrosine and tryptophan biosynthesis; Novobiocin biosynthesis; beta-Alanine metabolism; Taurine and hypotaurine metabolism; Phosphonate and phosphinate metabolism; Selenocompound metabolism; Cyanoamino acid metabolism; D-Amino acid metabolism; Glutathione metabolism; Starch and sucrose metabolism; Other glycan degradation; Amino sugar and nucleotide sugar metabolism; Streptomycin biosynthesis; Polyketide sugar unit biosynthesis; Acarbose and validamycin biosynthesis; Lipopolysaccharide biosynthesis; O-Antigen nucleotide sugar biosynthesis; O-Antigen repeat unit biosynthesis; Exopolysaccharide biosynthesis; Peptidoglycan biosynthesis; Teichoic acid biosynthesis; Glycerolipid metabolism; Inositol phosphate metabolism; Glycerophospholipid metabolism; Ether lipid metabolism; alpha-Linolenic acid metabolism; Sphingolipid metabolism; Pyruvate metabolism; Toluene degradation; Chloroalkane and chloroalkene degradation; Naphthalene degradation; Aminobenzoate degradation; Glyoxylate and dicarboxylate metabolism; Nitrotoluene degradation; Propanoate metabolism; Butanoate metabolism; C5-Branched dibasic acid metabolism; One carbon pool by folate; Methane metabolism; Thiamine metabolism; Riboflavin metabolism; Vitamin B6 metabolism; Nicotinate and nicotinamide metabolism; Pantothenate and CoA biosynthesis; Biotin metabolism; Lipoic acid metabolism; Folate biosynthesis; Porphyrin metabolism; Terpenoid backbone biosynthesis; Pinene, camphor and geraniol degradation; Nitrogen metabolism; Sulfur metabolism; Caprolactam degradation; Degradation of flavonoids; Biosynthesis of various other secondary metabolites; Biosynthesis of various plant secondary metabolites; Biosynthesis of unsaturated fatty acids; Biosynthesis of siderophore group nonribosomal peptides
